Cardiolipin Biosynthesis CL(12:0/i-17:0/19:0/i-21:0) (PW270617)

Organism: Mus musculus
Category: Metabolic
Propagated by homology from PW196122

Summary:
Cardiolipin (CL) is an important component of the inner mitochondrial membrane where it constitutes about 20% of the total lipid composition. It is essential for the optimal function of numerous enzymes that are involved in mitochondrial energy metabolism (Wikipedia). Cardiolipin biosynthesis occurs mainly in the mitochondria, but there also exists an alternative synthesis route for CDP-diacylglycerol that takes place in the endoplasmic reticulum. This second route may supplement this pathway. All membrane-localized enzymes are coloured dark green in the image. First, dihydroxyacetone phosphate (or glycerone phosphate) from glycolysis is used by the cytosolic enzyme glycerol-3-phosphate dehydrogenase [NAD(+)] to synthesize sn-glycerol 3-phosphate. Second, the mitochondrial outer membrane enzyme glycerol-3-phosphate acyltransferase esterifies an acyl-group to the sn-1 position of sn-glycerol 3-phosphate to form 1-acyl-sn-glycerol 3-phosphate (lysophosphatidic acid or LPA). Third, the enzyme 1-acyl-sn-glycerol-3-phosphate acyltransferase converts LPA into phosphatidic acid (PA or 1,2-diacyl-sn-glycerol 3-phosphate) by esterifying an acyl-group to the sn-2 position of the glycerol backbone. PA is then transferred to the inner mitochondrial membrane to continue cardiolipin synthesis. Fourth, magnesium-dependent phosphatidate cytidylyltransferase catalyzes the conversion of PA into CDP-diacylglycerol. Fifth, CDP-diacylglycerol--glycerol-3-phosphate 3-phosphatidyltransferase synthesizes phosphatidylglycerophosphate (PGP). Sixth, phosphatidylglycerophosphatase and protein-tyrosine phosphatase dephosphorylates PGP to form phosphatidylglycerol (PG). Last, cardiolipin synthase catalyzes the synthesis of cardiolipin by transferring a phosphatidyl group from a second CDP-diacylglycerol to PG. It requires a divalent metal cation cofactor.